Diacylglycerol O-acyltransferase (Diacylglycerol O-acyltransferase 1, DGAT1, UniProt O75907) (part 37 of 91)

Organism: Homo sapiens

Reactions catalysed:
DG(18:2(9Z,12Z)/24:1(15Z)/0:0) + α-Linolenoyl-CoA => TG(18:2(9Z,12Z)/24:1(15Z)/18:3(9Z,12Z,15Z)) + Coenzyme A
DG(18:2(9Z,12Z)/24:1(15Z)/0:0) + Stearidonoyl-CoA => TG(18:2(9Z,12Z)/24:1(15Z)/18:4(6Z,9Z,12Z,15Z)) + Coenzyme A
DG(18:2(9Z,12Z)/24:1(15Z)/0:0) + Eicosatetraenoyl-CoA => TG(18:2(9Z,12Z)/24:1(15Z)/20:4(8Z,11Z,14Z,17Z)) + Coenzyme A
DG(18:2(9Z,12Z)/24:1(15Z)/0:0) + Eicosapentaenoyl-CoA => TG(18:2(9Z,12Z)/24:1(15Z)/20:5(5Z,8Z,11Z,14Z,17Z)) + Coenzyme A
DG(18:2(9Z,12Z)/24:1(15Z)/0:0) + Clupanodonoyl-CoA => TG(18:2(9Z,12Z)/24:1(15Z)/22:5(7Z,10Z,13Z,16Z,19Z)) + Coenzyme A
DG(18:2(9Z,12Z)/24:1(15Z)/0:0) + Docosahexaenoyl-CoA => TG(18:2(9Z,12Z)/24:1(15Z)/22:6(4Z,7Z,10Z,13Z,16Z,19Z)) + Coenzyme A
DG(18:2(9Z,12Z)/18:2(9Z,12Z)/0:0) + Docosadienoyl-CoA => TG(18:2(9Z,12Z)/18:2(9Z,12Z)/22:2(13Z,16Z)) + Coenzyme A
DG(18:2(9Z,12Z)/18:2(9Z,12Z)/0:0) + Osbondoyl-CoA => TG(18:2(9Z,12Z)/18:2(9Z,12Z)/22:5(4Z,7Z,10Z,13Z,16Z)) + Coenzyme A
DG(18:2(9Z,12Z)/18:2(9Z,12Z)/0:0) + Stearidonoyl-CoA => TG(18:2(9Z,12Z)/18:2(9Z,12Z)/18:4(6Z,9Z,12Z,15Z)) + Coenzyme A
DG(18:2(9Z,12Z)/18:2(9Z,12Z)/0:0) + Eicosatetraenoyl-CoA => TG(18:2(9Z,12Z)/18:2(9Z,12Z)/20:4(8Z,11Z,14Z,17Z)) + Coenzyme A
DG(18:2(9Z,12Z)/18:3(6Z,9Z,12Z)/0:0) + Linoleoyl-CoA => TG(18:2(9Z,12Z)/18:3(6Z,9Z,12Z)/18:2(9Z,12Z)) + Coenzyme A
DG(18:2(9Z,12Z)/18:3(6Z,9Z,12Z)/0:0) + γ-Linolenoyl-CoA => TG(18:2(9Z,12Z)/18:3(6Z,9Z,12Z)/18:3(6Z,9Z,12Z)) + Coenzyme A
DG(18:2(9Z,12Z)/18:3(6Z,9Z,12Z)/0:0) + Arachidonyl-CoA => TG(18:2(9Z,12Z)/18:3(6Z,9Z,12Z)/20:4(5Z,8Z,11Z,14Z)) + Coenzyme A
DG(18:2(9Z,12Z)/18:3(6Z,9Z,12Z)/0:0) + Docosadienoyl-CoA => TG(18:2(9Z,12Z)/18:3(6Z,9Z,12Z)/22:2(13Z,16Z)) + Coenzyme A
DG(18:2(9Z,12Z)/18:3(6Z,9Z,12Z)/0:0) + Adrenoyl-CoA => TG(18:2(9Z,12Z)/18:3(6Z,9Z,12Z)/22:4(7Z,10Z,13Z,16Z)) + Coenzyme A
DG(18:2(9Z,12Z)/18:3(6Z,9Z,12Z)/0:0) + Osbondoyl-CoA => TG(18:2(9Z,12Z)/18:3(6Z,9Z,12Z)/22:5(4Z,7Z,10Z,13Z,16Z)) + Coenzyme A
DG(18:2(9Z,12Z)/18:3(6Z,9Z,12Z)/0:0) + α-Linolenoyl-CoA => TG(18:2(9Z,12Z)/18:3(6Z,9Z,12Z)/18:3(9Z,12Z,15Z)) + Coenzyme A
DG(18:2(9Z,12Z)/18:3(6Z,9Z,12Z)/0:0) + Stearidonoyl-CoA => TG(18:2(9Z,12Z)/18:3(6Z,9Z,12Z)/18:4(6Z,9Z,12Z,15Z)) + Coenzyme A
DG(18:2(9Z,12Z)/18:3(6Z,9Z,12Z)/0:0) + Eicosatetraenoyl-CoA => TG(18:2(9Z,12Z)/18:3(6Z,9Z,12Z)/20:4(8Z,11Z,14Z,17Z)) + Coenzyme A
DG(18:2(9Z,12Z)/18:3(6Z,9Z,12Z)/0:0) + Eicosapentaenoyl-CoA => TG(18:2(9Z,12Z)/18:3(6Z,9Z,12Z)/20:5(5Z,8Z,11Z,14Z,17Z)) + Coenzyme A
DG(18:2(9Z,12Z)/18:3(6Z,9Z,12Z)/0:0) + Clupanodonoyl-CoA => TG(18:2(9Z,12Z)/18:3(6Z,9Z,12Z)/22:5(7Z,10Z,13Z,16Z,19Z)) + Coenzyme A
DG(18:2(9Z,12Z)/18:3(6Z,9Z,12Z)/0:0) + Docosahexaenoyl-CoA => TG(18:2(9Z,12Z)/18:3(6Z,9Z,12Z)/22:6(4Z,7Z,10Z,13Z,16Z,19Z)) + Coenzyme A
DG(18:2(9Z,12Z)/20:4(5Z,8Z,11Z,14Z)/0:0) + Linoleoyl-CoA => TG(18:2(9Z,12Z)/20:4(5Z,8Z,11Z,14Z)/18:2(9Z,12Z)) + Coenzyme A
DG(18:2(9Z,12Z)/20:4(5Z,8Z,11Z,14Z)/0:0) + γ-Linolenoyl-CoA => TG(18:2(9Z,12Z)/20:4(5Z,8Z,11Z,14Z)/18:3(6Z,9Z,12Z)) + Coenzyme A
DG(18:2(9Z,12Z)/20:4(5Z,8Z,11Z,14Z)/0:0) + Docosadienoyl-CoA => TG(18:2(9Z,12Z)/20:4(5Z,8Z,11Z,14Z)/22:2(13Z,16Z)) + Coenzyme A
DG(18:2(9Z,12Z)/20:4(5Z,8Z,11Z,14Z)/0:0) + Adrenoyl-CoA => TG(18:2(9Z,12Z)/20:4(5Z,8Z,11Z,14Z)/22:4(7Z,10Z,13Z,16Z)) + Coenzyme A
DG(18:2(9Z,12Z)/20:4(5Z,8Z,11Z,14Z)/0:0) + Osbondoyl-CoA => TG(18:2(9Z,12Z)/20:4(5Z,8Z,11Z,14Z)/22:5(4Z,7Z,10Z,13Z,16Z)) + Coenzyme A
DG(18:2(9Z,12Z)/20:4(5Z,8Z,11Z,14Z)/0:0) + α-Linolenoyl-CoA => TG(18:2(9Z,12Z)/20:4(5Z,8Z,11Z,14Z)/18:3(9Z,12Z,15Z)) + Coenzyme A
DG(18:2(9Z,12Z)/20:4(5Z,8Z,11Z,14Z)/0:0) + Stearidonoyl-CoA => TG(18:2(9Z,12Z)/20:4(5Z,8Z,11Z,14Z)/18:4(6Z,9Z,12Z,15Z)) + Coenzyme A
DG(18:2(9Z,12Z)/20:4(5Z,8Z,11Z,14Z)/0:0) + Eicosatetraenoyl-CoA => TG(18:2(9Z,12Z)/20:4(5Z,8Z,11Z,14Z)/20:4(8Z,11Z,14Z,17Z)) + Coenzyme A
DG(18:2(9Z,12Z)/20:4(5Z,8Z,11Z,14Z)/0:0) + Eicosapentaenoyl-CoA => TG(18:2(9Z,12Z)/20:4(5Z,8Z,11Z,14Z)/20:5(5Z,8Z,11Z,14Z,17Z)) + Coenzyme A
DG(18:2(9Z,12Z)/20:4(5Z,8Z,11Z,14Z)/0:0) + Clupanodonoyl-CoA => TG(18:2(9Z,12Z)/20:4(5Z,8Z,11Z,14Z)/22:5(7Z,10Z,13Z,16Z,19Z)) + Coenzyme A
DG(18:2(9Z,12Z)/20:4(5Z,8Z,11Z,14Z)/0:0) + Docosahexaenoyl-CoA => TG(18:2(9Z,12Z)/20:4(5Z,8Z,11Z,14Z)/22:6(4Z,7Z,10Z,13Z,16Z,19Z)) + Coenzyme A
DG(18:2(9Z,12Z)/22:2(13Z,16Z)/0:0) + Linoleoyl-CoA => TG(18:2(9Z,12Z)/22:2(13Z,16Z)/18:2(9Z,12Z)) + Coenzyme A
DG(18:2(9Z,12Z)/22:2(13Z,16Z)/0:0) + γ-Linolenoyl-CoA => TG(18:2(9Z,12Z)/22:2(13Z,16Z)/18:3(6Z,9Z,12Z)) + Coenzyme A
DG(18:2(9Z,12Z)/22:2(13Z,16Z)/0:0) + Arachidonyl-CoA => TG(18:2(9Z,12Z)/22:2(13Z,16Z)/20:4(5Z,8Z,11Z,14Z)) + Coenzyme A
DG(18:2(9Z,12Z)/22:2(13Z,16Z)/0:0) + Docosadienoyl-CoA => TG(18:2(9Z,12Z)/22:2(13Z,16Z)/22:2(13Z,16Z)) + Coenzyme A
DG(18:2(9Z,12Z)/22:2(13Z,16Z)/0:0) + Adrenoyl-CoA => TG(18:2(9Z,12Z)/22:2(13Z,16Z)/22:4(7Z,10Z,13Z,16Z)) + Coenzyme A
DG(18:2(9Z,12Z)/22:2(13Z,16Z)/0:0) + Osbondoyl-CoA => TG(18:2(9Z,12Z)/22:2(13Z,16Z)/22:5(4Z,7Z,10Z,13Z,16Z)) + Coenzyme A
DG(18:2(9Z,12Z)/22:2(13Z,16Z)/0:0) + α-Linolenoyl-CoA => TG(18:2(9Z,12Z)/22:2(13Z,16Z)/18:3(9Z,12Z,15Z)) + Coenzyme A
DG(18:2(9Z,12Z)/22:2(13Z,16Z)/0:0) + Stearidonoyl-CoA => TG(18:2(9Z,12Z)/22:2(13Z,16Z)/18:4(6Z,9Z,12Z,15Z)) + Coenzyme A
DG(18:2(9Z,12Z)/22:2(13Z,16Z)/0:0) + Eicosatetraenoyl-CoA => TG(18:2(9Z,12Z)/22:2(13Z,16Z)/20:4(8Z,11Z,14Z,17Z)) + Coenzyme A
DG(18:2(9Z,12Z)/22:2(13Z,16Z)/0:0) + Eicosapentaenoyl-CoA => TG(18:2(9Z,12Z)/22:2(13Z,16Z)/20:5(5Z,8Z,11Z,14Z,17Z)) + Coenzyme A
DG(18:2(9Z,12Z)/22:2(13Z,16Z)/0:0) + Clupanodonoyl-CoA => TG(18:2(9Z,12Z)/22:2(13Z,16Z)/22:5(7Z,10Z,13Z,16Z,19Z)) + Coenzyme A
DG(18:2(9Z,12Z)/22:2(13Z,16Z)/0:0) + Docosahexaenoyl-CoA => TG(18:2(9Z,12Z)/22:2(13Z,16Z)/22:6(4Z,7Z,10Z,13Z,16Z,19Z)) + Coenzyme A
DG(18:2(9Z,12Z)/22:4(7Z,10Z,13Z,16Z)/0:0) + Linoleoyl-CoA => TG(18:2(9Z,12Z)/22:4(7Z,10Z,13Z,16Z)/18:2(9Z,12Z)) + Coenzyme A
DG(18:2(9Z,12Z)/22:4(7Z,10Z,13Z,16Z)/0:0) + γ-Linolenoyl-CoA => TG(18:2(9Z,12Z)/22:4(7Z,10Z,13Z,16Z)/18:3(6Z,9Z,12Z)) + Coenzyme A
DG(18:2(9Z,12Z)/22:4(7Z,10Z,13Z,16Z)/0:0) + Arachidonyl-CoA => TG(18:2(9Z,12Z)/22:4(7Z,10Z,13Z,16Z)/20:4(5Z,8Z,11Z,14Z)) + Coenzyme A
DG(18:2(9Z,12Z)/22:4(7Z,10Z,13Z,16Z)/0:0) + Docosadienoyl-CoA => TG(18:2(9Z,12Z)/22:4(7Z,10Z,13Z,16Z)/22:2(13Z,16Z)) + Coenzyme A
DG(18:2(9Z,12Z)/22:4(7Z,10Z,13Z,16Z)/0:0) + Adrenoyl-CoA => TG(18:2(9Z,12Z)/22:4(7Z,10Z,13Z,16Z)/22:4(7Z,10Z,13Z,16Z)) + Coenzyme A
DG(18:2(9Z,12Z)/22:4(7Z,10Z,13Z,16Z)/0:0) + Osbondoyl-CoA => TG(18:2(9Z,12Z)/22:4(7Z,10Z,13Z,16Z)/22:5(4Z,7Z,10Z,13Z,16Z)) + Coenzyme A
DG(18:2(9Z,12Z)/22:4(7Z,10Z,13Z,16Z)/0:0) + α-Linolenoyl-CoA => TG(18:2(9Z,12Z)/22:4(7Z,10Z,13Z,16Z)/18:3(9Z,12Z,15Z)) + Coenzyme A
DG(18:2(9Z,12Z)/22:4(7Z,10Z,13Z,16Z)/0:0) + Stearidonoyl-CoA => TG(18:2(9Z,12Z)/22:4(7Z,10Z,13Z,16Z)/18:4(6Z,9Z,12Z,15Z)) + Coenzyme A
DG(18:2(9Z,12Z)/22:4(7Z,10Z,13Z,16Z)/0:0) + Eicosatetraenoyl-CoA => TG(18:2(9Z,12Z)/22:4(7Z,10Z,13Z,16Z)/20:4(8Z,11Z,14Z,17Z)) + Coenzyme A
DG(18:2(9Z,12Z)/22:4(7Z,10Z,13Z,16Z)/0:0) + Eicosapentaenoyl-CoA => TG(18:2(9Z,12Z)/22:4(7Z,10Z,13Z,16Z)/20:5(5Z,8Z,11Z,14Z,17Z)) + Coenzyme A
DG(18:2(9Z,12Z)/22:4(7Z,10Z,13Z,16Z)/0:0) + Clupanodonoyl-CoA => TG(18:2(9Z,12Z)/22:4(7Z,10Z,13Z,16Z)/22:5(7Z,10Z,13Z,16Z,19Z)) + Coenzyme A
DG(18:2(9Z,12Z)/22:4(7Z,10Z,13Z,16Z)/0:0) + Docosahexaenoyl-CoA => TG(18:2(9Z,12Z)/22:4(7Z,10Z,13Z,16Z)/22:6(4Z,7Z,10Z,13Z,16Z,19Z)) + Coenzyme A
DG(18:2(9Z,12Z)/22:5(4Z,7Z,10Z,13Z,16Z)/0:0) + Linoleoyl-CoA => TG(18:2(9Z,12Z)/22:5(4Z,7Z,10Z,13Z,16Z)/18:2(9Z,12Z)) + Coenzyme A
DG(18:2(9Z,12Z)/22:5(4Z,7Z,10Z,13Z,16Z)/0:0) + γ-Linolenoyl-CoA => TG(18:2(9Z,12Z)/22:5(4Z,7Z,10Z,13Z,16Z)/18:3(6Z,9Z,12Z)) + Coenzyme A
DG(18:2(9Z,12Z)/22:5(4Z,7Z,10Z,13Z,16Z)/0:0) + Arachidonyl-CoA => TG(18:2(9Z,12Z)/22:5(4Z,7Z,10Z,13Z,16Z)/20:4(5Z,8Z,11Z,14Z)) + Coenzyme A
DG(18:2(9Z,12Z)/22:5(4Z,7Z,10Z,13Z,16Z)/0:0) + Docosadienoyl-CoA => TG(18:2(9Z,12Z)/22:5(4Z,7Z,10Z,13Z,16Z)/22:2(13Z,16Z)) + Coenzyme A
DG(18:2(9Z,12Z)/22:5(4Z,7Z,10Z,13Z,16Z)/0:0) + Adrenoyl-CoA => TG(18:2(9Z,12Z)/22:5(4Z,7Z,10Z,13Z,16Z)/22:4(7Z,10Z,13Z,16Z)) + Coenzyme A
DG(18:2(9Z,12Z)/22:5(4Z,7Z,10Z,13Z,16Z)/0:0) + Osbondoyl-CoA => TG(18:2(9Z,12Z)/22:5(4Z,7Z,10Z,13Z,16Z)/22:5(4Z,7Z,10Z,13Z,16Z)) + Coenzyme A
DG(18:2(9Z,12Z)/22:5(4Z,7Z,10Z,13Z,16Z)/0:0) + α-Linolenoyl-CoA => TG(18:2(9Z,12Z)/22:5(4Z,7Z,10Z,13Z,16Z)/18:3(9Z,12Z,15Z)) + Coenzyme A
DG(18:2(9Z,12Z)/22:5(4Z,7Z,10Z,13Z,16Z)/0:0) + Stearidonoyl-CoA => TG(18:2(9Z,12Z)/22:5(4Z,7Z,10Z,13Z,16Z)/18:4(6Z,9Z,12Z,15Z)) + Coenzyme A
DG(18:2(9Z,12Z)/22:5(4Z,7Z,10Z,13Z,16Z)/0:0) + Eicosatetraenoyl-CoA => TG(18:2(9Z,12Z)/22:5(4Z,7Z,10Z,13Z,16Z)/20:4(8Z,11Z,14Z,17Z)) + Coenzyme A
DG(18:2(9Z,12Z)/22:5(4Z,7Z,10Z,13Z,16Z)/0:0) + Eicosapentaenoyl-CoA => TG(18:2(9Z,12Z)/22:5(4Z,7Z,10Z,13Z,16Z)/20:5(5Z,8Z,11Z,14Z,17Z)) + Coenzyme A
DG(18:2(9Z,12Z)/22:5(4Z,7Z,10Z,13Z,16Z)/0:0) + Clupanodonoyl-CoA => TG(18:2(9Z,12Z)/22:5(4Z,7Z,10Z,13Z,16Z)/22:5(7Z,10Z,13Z,16Z,19Z)) + Coenzyme A
DG(18:2(9Z,12Z)/22:5(4Z,7Z,10Z,13Z,16Z)/0:0) + Docosahexaenoyl-CoA => TG(18:2(9Z,12Z)/22:5(4Z,7Z,10Z,13Z,16Z)/22:6(4Z,7Z,10Z,13Z,16Z,19Z)) + Coenzyme A
DG(18:2(9Z,12Z)/18:3(9Z,12Z,15Z)/0:0) + Linoleoyl-CoA => TG(18:2(9Z,12Z)/18:3(9Z,12Z,15Z)/18:2(9Z,12Z)) + Coenzyme A
DG(18:2(9Z,12Z)/18:3(9Z,12Z,15Z)/0:0) + γ-Linolenoyl-CoA => TG(18:2(9Z,12Z)/18:3(9Z,12Z,15Z)/18:3(6Z,9Z,12Z)) + Coenzyme A
DG(18:2(9Z,12Z)/18:3(9Z,12Z,15Z)/0:0) + Arachidonyl-CoA => TG(18:2(9Z,12Z)/18:3(9Z,12Z,15Z)/20:4(5Z,8Z,11Z,14Z)) + Coenzyme A
DG(18:2(9Z,12Z)/18:3(9Z,12Z,15Z)/0:0) + Docosadienoyl-CoA => TG(18:2(9Z,12Z)/18:3(9Z,12Z,15Z)/22:2(13Z,16Z)) + Coenzyme A
DG(18:2(9Z,12Z)/18:3(9Z,12Z,15Z)/0:0) + Adrenoyl-CoA => TG(18:2(9Z,12Z)/18:3(9Z,12Z,15Z)/22:4(7Z,10Z,13Z,16Z)) + Coenzyme A
DG(18:2(9Z,12Z)/18:3(9Z,12Z,15Z)/0:0) + Osbondoyl-CoA => TG(18:2(9Z,12Z)/18:3(9Z,12Z,15Z)/22:5(4Z,7Z,10Z,13Z,16Z)) + Coenzyme A
DG(18:2(9Z,12Z)/18:3(9Z,12Z,15Z)/0:0) + α-Linolenoyl-CoA => TG(18:2(9Z,12Z)/18:3(9Z,12Z,15Z)/18:3(9Z,12Z,15Z)) + Coenzyme A
DG(18:2(9Z,12Z)/18:3(9Z,12Z,15Z)/0:0) + Stearidonoyl-CoA => TG(18:2(9Z,12Z)/18:3(9Z,12Z,15Z)/18:4(6Z,9Z,12Z,15Z)) + Coenzyme A
DG(18:2(9Z,12Z)/18:3(9Z,12Z,15Z)/0:0) + Eicosatetraenoyl-CoA => TG(18:2(9Z,12Z)/18:3(9Z,12Z,15Z)/20:4(8Z,11Z,14Z,17Z)) + Coenzyme A
DG(18:2(9Z,12Z)/18:3(9Z,12Z,15Z)/0:0) + Eicosapentaenoyl-CoA => TG(18:2(9Z,12Z)/18:3(9Z,12Z,15Z)/20:5(5Z,8Z,11Z,14Z,17Z)) + Coenzyme A
DG(18:2(9Z,12Z)/18:3(9Z,12Z,15Z)/0:0) + Clupanodonoyl-CoA => TG(18:2(9Z,12Z)/18:3(9Z,12Z,15Z)/22:5(7Z,10Z,13Z,16Z,19Z)) + Coenzyme A
DG(18:2(9Z,12Z)/18:3(9Z,12Z,15Z)/0:0) + Docosahexaenoyl-CoA => TG(18:2(9Z,12Z)/18:3(9Z,12Z,15Z)/22:6(4Z,7Z,10Z,13Z,16Z,19Z)) + Coenzyme A
DG(18:2(9Z,12Z)/18:4(6Z,9Z,12Z,15Z)/0:0) + Linoleoyl-CoA => TG(18:2(9Z,12Z)/18:4(6Z,9Z,12Z,15Z)/18:2(9Z,12Z)) + Coenzyme A
DG(18:2(9Z,12Z)/18:4(6Z,9Z,12Z,15Z)/0:0) + γ-Linolenoyl-CoA => TG(18:2(9Z,12Z)/18:4(6Z,9Z,12Z,15Z)/18:3(6Z,9Z,12Z)) + Coenzyme A
DG(18:2(9Z,12Z)/18:4(6Z,9Z,12Z,15Z)/0:0) + Arachidonyl-CoA => TG(18:2(9Z,12Z)/18:4(6Z,9Z,12Z,15Z)/20:4(5Z,8Z,11Z,14Z)) + Coenzyme A
DG(18:2(9Z,12Z)/18:4(6Z,9Z,12Z,15Z)/0:0) + Docosadienoyl-CoA => TG(18:2(9Z,12Z)/18:4(6Z,9Z,12Z,15Z)/22:2(13Z,16Z)) + Coenzyme A
DG(18:2(9Z,12Z)/18:4(6Z,9Z,12Z,15Z)/0:0) + Adrenoyl-CoA => TG(18:2(9Z,12Z)/18:4(6Z,9Z,12Z,15Z)/22:4(7Z,10Z,13Z,16Z)) + Coenzyme A
DG(18:2(9Z,12Z)/18:4(6Z,9Z,12Z,15Z)/0:0) + Osbondoyl-CoA => TG(18:2(9Z,12Z)/18:4(6Z,9Z,12Z,15Z)/22:5(4Z,7Z,10Z,13Z,16Z)) + Coenzyme A
DG(18:2(9Z,12Z)/18:4(6Z,9Z,12Z,15Z)/0:0) + α-Linolenoyl-CoA => TG(18:2(9Z,12Z)/18:4(6Z,9Z,12Z,15Z)/18:3(9Z,12Z,15Z)) + Coenzyme A
DG(18:2(9Z,12Z)/18:4(6Z,9Z,12Z,15Z)/0:0) + Stearidonoyl-CoA => TG(18:2(9Z,12Z)/18:4(6Z,9Z,12Z,15Z)/18:4(6Z,9Z,12Z,15Z)) + Coenzyme A
DG(18:2(9Z,12Z)/18:4(6Z,9Z,12Z,15Z)/0:0) + Eicosatetraenoyl-CoA => TG(18:2(9Z,12Z)/18:4(6Z,9Z,12Z,15Z)/20:4(8Z,11Z,14Z,17Z)) + Coenzyme A
DG(18:2(9Z,12Z)/18:4(6Z,9Z,12Z,15Z)/0:0) + Eicosapentaenoyl-CoA => TG(18:2(9Z,12Z)/18:4(6Z,9Z,12Z,15Z)/20:5(5Z,8Z,11Z,14Z,17Z)) + Coenzyme A
DG(18:2(9Z,12Z)/18:4(6Z,9Z,12Z,15Z)/0:0) + Clupanodonoyl-CoA => TG(18:2(9Z,12Z)/18:4(6Z,9Z,12Z,15Z)/22:5(7Z,10Z,13Z,16Z,19Z)) + Coenzyme A
DG(18:2(9Z,12Z)/18:4(6Z,9Z,12Z,15Z)/0:0) + Docosahexaenoyl-CoA => TG(18:2(9Z,12Z)/18:4(6Z,9Z,12Z,15Z)/22:6(4Z,7Z,10Z,13Z,16Z,19Z)) + Coenzyme A
DG(18:2(9Z,12Z)/20:4(8Z,11Z,14Z,17Z)/0:0) + Linoleoyl-CoA => TG(18:2(9Z,12Z)/20:4(8Z,11Z,14Z,17Z)/18:2(9Z,12Z)) + Coenzyme A
DG(18:2(9Z,12Z)/20:4(8Z,11Z,14Z,17Z)/0:0) + γ-Linolenoyl-CoA => TG(18:2(9Z,12Z)/20:4(8Z,11Z,14Z,17Z)/18:3(6Z,9Z,12Z)) + Coenzyme A
DG(18:2(9Z,12Z)/20:4(8Z,11Z,14Z,17Z)/0:0) + Arachidonyl-CoA => TG(18:2(9Z,12Z)/20:4(8Z,11Z,14Z,17Z)/20:4(5Z,8Z,11Z,14Z)) + Coenzyme A
DG(18:2(9Z,12Z)/20:4(8Z,11Z,14Z,17Z)/0:0) + Docosadienoyl-CoA => TG(18:2(9Z,12Z)/20:4(8Z,11Z,14Z,17Z)/22:2(13Z,16Z)) + Coenzyme A
DG(18:2(9Z,12Z)/20:4(8Z,11Z,14Z,17Z)/0:0) + Adrenoyl-CoA => TG(18:2(9Z,12Z)/20:4(8Z,11Z,14Z,17Z)/22:4(7Z,10Z,13Z,16Z)) + Coenzyme A
DG(18:2(9Z,12Z)/20:4(8Z,11Z,14Z,17Z)/0:0) + Osbondoyl-CoA => TG(18:2(9Z,12Z)/20:4(8Z,11Z,14Z,17Z)/22:5(4Z,7Z,10Z,13Z,16Z)) + Coenzyme A
DG(18:2(9Z,12Z)/20:4(8Z,11Z,14Z,17Z)/0:0) + α-Linolenoyl-CoA => TG(18:2(9Z,12Z)/20:4(8Z,11Z,14Z,17Z)/18:3(9Z,12Z,15Z)) + Coenzyme A
DG(18:2(9Z,12Z)/20:4(8Z,11Z,14Z,17Z)/0:0) + Stearidonoyl-CoA => TG(18:2(9Z,12Z)/20:4(8Z,11Z,14Z,17Z)/18:4(6Z,9Z,12Z,15Z)) + Coenzyme A
DG(18:2(9Z,12Z)/20:4(8Z,11Z,14Z,17Z)/0:0) + Eicosatetraenoyl-CoA => TG(18:2(9Z,12Z)/20:4(8Z,11Z,14Z,17Z)/20:4(8Z,11Z,14Z,17Z)) + Coenzyme A
DG(18:2(9Z,12Z)/20:4(8Z,11Z,14Z,17Z)/0:0) + Eicosapentaenoyl-CoA => TG(18:2(9Z,12Z)/20:4(8Z,11Z,14Z,17Z)/20:5(5Z,8Z,11Z,14Z,17Z)) + Coenzyme A
DG(18:2(9Z,12Z)/20:4(8Z,11Z,14Z,17Z)/0:0) + Clupanodonoyl-CoA => TG(18:2(9Z,12Z)/20:4(8Z,11Z,14Z,17Z)/22:5(7Z,10Z,13Z,16Z,19Z)) + Coenzyme A
DG(18:2(9Z,12Z)/20:4(8Z,11Z,14Z,17Z)/0:0) + Docosahexaenoyl-CoA => TG(18:2(9Z,12Z)/20:4(8Z,11Z,14Z,17Z)/22:6(4Z,7Z,10Z,13Z,16Z,19Z)) + Coenzyme A
DG(18:2(9Z,12Z)/20:5(5Z,8Z,11Z,14Z,17Z)/0:0) + Linoleoyl-CoA => TG(18:2(9Z,12Z)/20:5(5Z,8Z,11Z,14Z,17Z)/18:2(9Z,12Z)) + Coenzyme A
DG(18:2(9Z,12Z)/20:5(5Z,8Z,11Z,14Z,17Z)/0:0) + γ-Linolenoyl-CoA => TG(18:2(9Z,12Z)/20:5(5Z,8Z,11Z,14Z,17Z)/18:3(6Z,9Z,12Z)) + Coenzyme A
DG(18:2(9Z,12Z)/20:5(5Z,8Z,11Z,14Z,17Z)/0:0) + Arachidonyl-CoA => TG(18:2(9Z,12Z)/20:5(5Z,8Z,11Z,14Z,17Z)/20:4(5Z,8Z,11Z,14Z)) + Coenzyme A
DG(18:2(9Z,12Z)/20:5(5Z,8Z,11Z,14Z,17Z)/0:0) + Docosadienoyl-CoA => TG(18:2(9Z,12Z)/20:5(5Z,8Z,11Z,14Z,17Z)/22:2(13Z,16Z)) + Coenzyme A
DG(18:2(9Z,12Z)/20:5(5Z,8Z,11Z,14Z,17Z)/0:0) + Adrenoyl-CoA => TG(18:2(9Z,12Z)/20:5(5Z,8Z,11Z,14Z,17Z)/22:4(7Z,10Z,13Z,16Z)) + Coenzyme A
DG(18:2(9Z,12Z)/20:5(5Z,8Z,11Z,14Z,17Z)/0:0) + Osbondoyl-CoA => TG(18:2(9Z,12Z)/20:5(5Z,8Z,11Z,14Z,17Z)/22:5(4Z,7Z,10Z,13Z,16Z)) + Coenzyme A
DG(18:2(9Z,12Z)/20:5(5Z,8Z,11Z,14Z,17Z)/0:0) + α-Linolenoyl-CoA => TG(18:2(9Z,12Z)/20:5(5Z,8Z,11Z,14Z,17Z)/18:3(9Z,12Z,15Z)) + Coenzyme A
DG(18:2(9Z,12Z)/20:5(5Z,8Z,11Z,14Z,17Z)/0:0) + Stearidonoyl-CoA => TG(18:2(9Z,12Z)/20:5(5Z,8Z,11Z,14Z,17Z)/18:4(6Z,9Z,12Z,15Z)) + Coenzyme A
DG(18:2(9Z,12Z)/20:5(5Z,8Z,11Z,14Z,17Z)/0:0) + Eicosatetraenoyl-CoA => TG(18:2(9Z,12Z)/20:5(5Z,8Z,11Z,14Z,17Z)/20:4(8Z,11Z,14Z,17Z)) + Coenzyme A
DG(18:2(9Z,12Z)/20:5(5Z,8Z,11Z,14Z,17Z)/0:0) + Eicosapentaenoyl-CoA => TG(18:2(9Z,12Z)/20:5(5Z,8Z,11Z,14Z,17Z)/20:5(5Z,8Z,11Z,14Z,17Z)) + Coenzyme A
DG(18:2(9Z,12Z)/20:5(5Z,8Z,11Z,14Z,17Z)/0:0) + Clupanodonoyl-CoA => TG(18:2(9Z,12Z)/20:5(5Z,8Z,11Z,14Z,17Z)/22:5(7Z,10Z,13Z,16Z,19Z)) + Coenzyme A
DG(18:2(9Z,12Z)/20:5(5Z,8Z,11Z,14Z,17Z)/0:0) + Docosahexaenoyl-CoA => TG(18:2(9Z,12Z)/20:5(5Z,8Z,11Z,14Z,17Z)/22:6(4Z,7Z,10Z,13Z,16Z,19Z)) + Coenzyme A
DG(18:2(9Z,12Z)/22:5(7Z,10Z,13Z,16Z,19Z)/0:0) + Linoleoyl-CoA => TG(18:2(9Z,12Z)/22:5(7Z,10Z,13Z,16Z,19Z)/18:2(9Z,12Z)) + Coenzyme A
DG(18:2(9Z,12Z)/22:5(7Z,10Z,13Z,16Z,19Z)/0:0) + γ-Linolenoyl-CoA => TG(18:2(9Z,12Z)/22:5(7Z,10Z,13Z,16Z,19Z)/18:3(6Z,9Z,12Z)) + Coenzyme A
DG(18:2(9Z,12Z)/22:5(7Z,10Z,13Z,16Z,19Z)/0:0) + Arachidonyl-CoA => TG(18:2(9Z,12Z)/22:5(7Z,10Z,13Z,16Z,19Z)/20:4(5Z,8Z,11Z,14Z)) + Coenzyme A
DG(18:2(9Z,12Z)/22:5(7Z,10Z,13Z,16Z,19Z)/0:0) + Docosadienoyl-CoA => TG(18:2(9Z,12Z)/22:5(7Z,10Z,13Z,16Z,19Z)/22:2(13Z,16Z)) + Coenzyme A
DG(18:2(9Z,12Z)/22:5(7Z,10Z,13Z,16Z,19Z)/0:0) + Adrenoyl-CoA => TG(18:2(9Z,12Z)/22:5(7Z,10Z,13Z,16Z,19Z)/22:4(7Z,10Z,13Z,16Z)) + Coenzyme A
DG(18:2(9Z,12Z)/22:5(7Z,10Z,13Z,16Z,19Z)/0:0) + Osbondoyl-CoA => TG(18:2(9Z,12Z)/22:5(7Z,10Z,13Z,16Z,19Z)/22:5(4Z,7Z,10Z,13Z,16Z)) + Coenzyme A
DG(18:2(9Z,12Z)/22:5(7Z,10Z,13Z,16Z,19Z)/0:0) + α-Linolenoyl-CoA => TG(18:2(9Z,12Z)/22:5(7Z,10Z,13Z,16Z,19Z)/18:3(9Z,12Z,15Z)) + Coenzyme A
DG(18:2(9Z,12Z)/22:5(7Z,10Z,13Z,16Z,19Z)/0:0) + Stearidonoyl-CoA => TG(18:2(9Z,12Z)/22:5(7Z,10Z,13Z,16Z,19Z)/18:4(6Z,9Z,12Z,15Z)) + Coenzyme A
DG(18:2(9Z,12Z)/22:5(7Z,10Z,13Z,16Z,19Z)/0:0) + Eicosatetraenoyl-CoA => TG(18:2(9Z,12Z)/22:5(7Z,10Z,13Z,16Z,19Z)/20:4(8Z,11Z,14Z,17Z)) + Coenzyme A
DG(18:2(9Z,12Z)/22:5(7Z,10Z,13Z,16Z,19Z)/0:0) + Eicosapentaenoyl-CoA => TG(18:2(9Z,12Z)/22:5(7Z,10Z,13Z,16Z,19Z)/20:5(5Z,8Z,11Z,14Z,17Z)) + Coenzyme A
DG(18:2(9Z,12Z)/22:5(7Z,10Z,13Z,16Z,19Z)/0:0) + Clupanodonoyl-CoA => TG(18:2(9Z,12Z)/22:5(7Z,10Z,13Z,16Z,19Z)/22:5(7Z,10Z,13Z,16Z,19Z)) + Coenzyme A
DG(18:2(9Z,12Z)/22:5(7Z,10Z,13Z,16Z,19Z)/0:0) + Docosahexaenoyl-CoA => TG(18:2(9Z,12Z)/22:5(7Z,10Z,13Z,16Z,19Z)/22:6(4Z,7Z,10Z,13Z,16Z,19Z)) + Coenzyme A
DG(18:2(9Z,12Z)/22:6(4Z,7Z,10Z,13Z,16Z,19Z)/0:0) + Linoleoyl-CoA => TG(18:2(9Z,12Z)/22:6(4Z,7Z,10Z,13Z,16Z,19Z)/18:2(9Z,12Z)) + Coenzyme A
DG(18:2(9Z,12Z)/22:6(4Z,7Z,10Z,13Z,16Z,19Z)/0:0) + γ-Linolenoyl-CoA => TG(18:2(9Z,12Z)/22:6(4Z,7Z,10Z,13Z,16Z,19Z)/18:3(6Z,9Z,12Z)) + Coenzyme A
DG(18:2(9Z,12Z)/22:6(4Z,7Z,10Z,13Z,16Z,19Z)/0:0) + Arachidonyl-CoA => TG(18:2(9Z,12Z)/22:6(4Z,7Z,10Z,13Z,16Z,19Z)/20:4(5Z,8Z,11Z,14Z)) + Coenzyme A
DG(18:2(9Z,12Z)/22:6(4Z,7Z,10Z,13Z,16Z,19Z)/0:0) + Docosadienoyl-CoA => TG(18:2(9Z,12Z)/22:6(4Z,7Z,10Z,13Z,16Z,19Z)/22:2(13Z,16Z)) + Coenzyme A
DG(18:2(9Z,12Z)/22:6(4Z,7Z,10Z,13Z,16Z,19Z)/0:0) + Adrenoyl-CoA => TG(18:2(9Z,12Z)/22:6(4Z,7Z,10Z,13Z,16Z,19Z)/22:4(7Z,10Z,13Z,16Z)) + Coenzyme A
DG(18:2(9Z,12Z)/22:6(4Z,7Z,10Z,13Z,16Z,19Z)/0:0) + Osbondoyl-CoA => TG(18:2(9Z,12Z)/22:6(4Z,7Z,10Z,13Z,16Z,19Z)/22:5(4Z,7Z,10Z,13Z,16Z)) + Coenzyme A
DG(18:2(9Z,12Z)/22:6(4Z,7Z,10Z,13Z,16Z,19Z)/0:0) + α-Linolenoyl-CoA => TG(18:2(9Z,12Z)/22:6(4Z,7Z,10Z,13Z,16Z,19Z)/18:3(9Z,12Z,15Z)) + Coenzyme A
DG(18:2(9Z,12Z)/22:6(4Z,7Z,10Z,13Z,16Z,19Z)/0:0) + Stearidonoyl-CoA => TG(18:2(9Z,12Z)/22:6(4Z,7Z,10Z,13Z,16Z,19Z)/18:4(6Z,9Z,12Z,15Z)) + Coenzyme A
DG(18:2(9Z,12Z)/22:6(4Z,7Z,10Z,13Z,16Z,19Z)/0:0) + Eicosatetraenoyl-CoA => TG(18:2(9Z,12Z)/22:6(4Z,7Z,10Z,13Z,16Z,19Z)/20:4(8Z,11Z,14Z,17Z)) + Coenzyme A
DG(18:2(9Z,12Z)/22:6(4Z,7Z,10Z,13Z,16Z,19Z)/0:0) + Eicosapentaenoyl-CoA => TG(18:2(9Z,12Z)/22:6(4Z,7Z,10Z,13Z,16Z,19Z)/20:5(5Z,8Z,11Z,14Z,17Z)) + Coenzyme A
DG(18:2(9Z,12Z)/22:6(4Z,7Z,10Z,13Z,16Z,19Z)/0:0) + Clupanodonoyl-CoA => TG(18:2(9Z,12Z)/22:6(4Z,7Z,10Z,13Z,16Z,19Z)/22:5(7Z,10Z,13Z,16Z,19Z)) + Coenzyme A
DG(18:2(9Z,12Z)/22:6(4Z,7Z,10Z,13Z,16Z,19Z)/0:0) + Docosahexaenoyl-CoA => TG(18:2(9Z,12Z)/22:6(4Z,7Z,10Z,13Z,16Z,19Z)/22:6(4Z,7Z,10Z,13Z,16Z,19Z)) + Coenzyme A
DG(18:3(6Z,9Z,12Z)/14:0/0:0) + γ-Linolenoyl-CoA => TG(18:3(6Z,9Z,12Z)/14:0/18:3(6Z,9Z,12Z)) + Coenzyme A
DG(18:3(6Z,9Z,12Z)/14:0/0:0) + Arachidonyl-CoA => TG(18:3(6Z,9Z,12Z)/14:0/20:4(5Z,8Z,11Z,14Z)) + Coenzyme A
DG(18:3(6Z,9Z,12Z)/14:0/0:0) + Docosadienoyl-CoA => TG(18:3(6Z,9Z,12Z)/14:0/22:2(13Z,16Z)) + Coenzyme A
DG(18:3(6Z,9Z,12Z)/14:0/0:0) + Adrenoyl-CoA => TG(18:3(6Z,9Z,12Z)/14:0/22:4(7Z,10Z,13Z,16Z)) + Coenzyme A
DG(18:3(6Z,9Z,12Z)/14:0/0:0) + Osbondoyl-CoA => TG(18:3(6Z,9Z,12Z)/14:0/22:5(4Z,7Z,10Z,13Z,16Z)) + Coenzyme A
DG(18:3(6Z,9Z,12Z)/14:0/0:0) + α-Linolenoyl-CoA => TG(18:3(6Z,9Z,12Z)/14:0/18:3(9Z,12Z,15Z)) + Coenzyme A
DG(18:3(6Z,9Z,12Z)/14:0/0:0) + Stearidonoyl-CoA => TG(18:3(6Z,9Z,12Z)/14:0/18:4(6Z,9Z,12Z,15Z)) + Coenzyme A
DG(18:3(6Z,9Z,12Z)/14:0/0:0) + Eicosatetraenoyl-CoA => TG(18:3(6Z,9Z,12Z)/14:0/20:4(8Z,11Z,14Z,17Z)) + Coenzyme A
DG(18:3(6Z,9Z,12Z)/14:0/0:0) + Eicosapentaenoyl-CoA => TG(18:3(6Z,9Z,12Z)/14:0/20:5(5Z,8Z,11Z,14Z,17Z)) + Coenzyme A
DG(18:3(6Z,9Z,12Z)/14:0/0:0) + Clupanodonoyl-CoA => TG(18:3(6Z,9Z,12Z)/14:0/22:5(7Z,10Z,13Z,16Z,19Z)) + Coenzyme A
DG(18:3(6Z,9Z,12Z)/14:0/0:0) + Docosahexaenoyl-CoA => TG(18:3(6Z,9Z,12Z)/14:0/22:6(4Z,7Z,10Z,13Z,16Z,19Z)) + Coenzyme A
DG(18:3(6Z,9Z,12Z)/15:0/0:0) + γ-Linolenoyl-CoA => TG(18:3(6Z,9Z,12Z)/15:0/18:3(6Z,9Z,12Z)) + Coenzyme A
DG(18:3(6Z,9Z,12Z)/15:0/0:0) + Arachidonyl-CoA => TG(18:3(6Z,9Z,12Z)/15:0/20:4(5Z,8Z,11Z,14Z)) + Coenzyme A
DG(18:3(6Z,9Z,12Z)/15:0/0:0) + Docosadienoyl-CoA => TG(18:3(6Z,9Z,12Z)/15:0/22:2(13Z,16Z)) + Coenzyme A
DG(18:3(6Z,9Z,12Z)/15:0/0:0) + Adrenoyl-CoA => TG(18:3(6Z,9Z,12Z)/15:0/22:4(7Z,10Z,13Z,16Z)) + Coenzyme A
DG(18:3(6Z,9Z,12Z)/15:0/0:0) + Osbondoyl-CoA => TG(18:3(6Z,9Z,12Z)/15:0/22:5(4Z,7Z,10Z,13Z,16Z)) + Coenzyme A
DG(18:3(6Z,9Z,12Z)/15:0/0:0) + α-Linolenoyl-CoA => TG(18:3(6Z,9Z,12Z)/15:0/18:3(9Z,12Z,15Z)) + Coenzyme A
DG(18:3(6Z,9Z,12Z)/15:0/0:0) + Stearidonoyl-CoA => TG(18:3(6Z,9Z,12Z)/15:0/18:4(6Z,9Z,12Z,15Z)) + Coenzyme A
DG(18:3(6Z,9Z,12Z)/15:0/0:0) + Eicosatetraenoyl-CoA => TG(18:3(6Z,9Z,12Z)/15:0/20:4(8Z,11Z,14Z,17Z)) + Coenzyme A
DG(18:3(6Z,9Z,12Z)/15:0/0:0) + Eicosapentaenoyl-CoA => TG(18:3(6Z,9Z,12Z)/15:0/20:5(5Z,8Z,11Z,14Z,17Z)) + Coenzyme A
DG(18:3(6Z,9Z,12Z)/15:0/0:0) + Clupanodonoyl-CoA => TG(18:3(6Z,9Z,12Z)/15:0/22:5(7Z,10Z,13Z,16Z,19Z)) + Coenzyme A
DG(18:3(6Z,9Z,12Z)/15:0/0:0) + Docosahexaenoyl-CoA => TG(18:3(6Z,9Z,12Z)/15:0/22:6(4Z,7Z,10Z,13Z,16Z,19Z)) + Coenzyme A
DG(18:3(6Z,9Z,12Z)/16:0/0:0) + γ-Linolenoyl-CoA => TG(18:3(6Z,9Z,12Z)/16:0/18:3(6Z,9Z,12Z)) + Coenzyme A
DG(18:3(6Z,9Z,12Z)/16:0/0:0) + Arachidonyl-CoA => TG(18:3(6Z,9Z,12Z)/16:0/20:4(5Z,8Z,11Z,14Z)) + Coenzyme A
DG(18:3(6Z,9Z,12Z)/16:0/0:0) + Docosadienoyl-CoA => TG(18:3(6Z,9Z,12Z)/16:0/22:2(13Z,16Z)) + Coenzyme A
DG(18:3(6Z,9Z,12Z)/16:0/0:0) + Adrenoyl-CoA => TG(18:3(6Z,9Z,12Z)/16:0/22:4(7Z,10Z,13Z,16Z)) + Coenzyme A
DG(18:3(6Z,9Z,12Z)/16:0/0:0) + Osbondoyl-CoA => TG(18:3(6Z,9Z,12Z)/16:0/22:5(4Z,7Z,10Z,13Z,16Z)) + Coenzyme A
DG(18:3(6Z,9Z,12Z)/16:0/0:0) + α-Linolenoyl-CoA => TG(18:3(6Z,9Z,12Z)/16:0/18:3(9Z,12Z,15Z)) + Coenzyme A
DG(18:3(6Z,9Z,12Z)/16:0/0:0) + Stearidonoyl-CoA => TG(18:3(6Z,9Z,12Z)/16:0/18:4(6Z,9Z,12Z,15Z)) + Coenzyme A
DG(18:3(6Z,9Z,12Z)/16:0/0:0) + Eicosatetraenoyl-CoA => TG(18:3(6Z,9Z,12Z)/16:0/20:4(8Z,11Z,14Z,17Z)) + Coenzyme A
DG(18:3(6Z,9Z,12Z)/16:0/0:0) + Eicosapentaenoyl-CoA => TG(18:3(6Z,9Z,12Z)/16:0/20:5(5Z,8Z,11Z,14Z,17Z)) + Coenzyme A
DG(18:3(6Z,9Z,12Z)/16:0/0:0) + Clupanodonoyl-CoA => TG(18:3(6Z,9Z,12Z)/16:0/22:5(7Z,10Z,13Z,16Z,19Z)) + Coenzyme A
DG(18:3(6Z,9Z,12Z)/16:0/0:0) + Docosahexaenoyl-CoA => TG(18:3(6Z,9Z,12Z)/16:0/22:6(4Z,7Z,10Z,13Z,16Z,19Z)) + Coenzyme A
DG(18:3(6Z,9Z,12Z)/18:0/0:0) + γ-Linolenoyl-CoA => TG(18:3(6Z,9Z,12Z)/18:0/18:3(6Z,9Z,12Z)) + Coenzyme A
DG(18:3(6Z,9Z,12Z)/18:0/0:0) + Arachidonyl-CoA => TG(18:3(6Z,9Z,12Z)/18:0/20:4(5Z,8Z,11Z,14Z)) + Coenzyme A
DG(18:3(6Z,9Z,12Z)/18:0/0:0) + Docosadienoyl-CoA => TG(18:3(6Z,9Z,12Z)/18:0/22:2(13Z,16Z)) + Coenzyme A
DG(18:3(6Z,9Z,12Z)/18:0/0:0) + Adrenoyl-CoA => TG(18:3(6Z,9Z,12Z)/18:0/22:4(7Z,10Z,13Z,16Z)) + Coenzyme A
DG(18:3(6Z,9Z,12Z)/18:0/0:0) + Osbondoyl-CoA => TG(18:3(6Z,9Z,12Z)/18:0/22:5(4Z,7Z,10Z,13Z,16Z)) + Coenzyme A
DG(18:3(6Z,9Z,12Z)/18:0/0:0) + α-Linolenoyl-CoA => TG(18:3(6Z,9Z,12Z)/18:0/18:3(9Z,12Z,15Z)) + Coenzyme A
DG(18:3(6Z,9Z,12Z)/18:0/0:0) + Stearidonoyl-CoA => TG(18:3(6Z,9Z,12Z)/18:0/18:4(6Z,9Z,12Z,15Z)) + Coenzyme A
DG(18:3(6Z,9Z,12Z)/18:0/0:0) + Eicosatetraenoyl-CoA => TG(18:3(6Z,9Z,12Z)/18:0/20:4(8Z,11Z,14Z,17Z)) + Coenzyme A
DG(18:3(6Z,9Z,12Z)/18:0/0:0) + Eicosapentaenoyl-CoA => TG(18:3(6Z,9Z,12Z)/18:0/20:5(5Z,8Z,11Z,14Z,17Z)) + Coenzyme A
DG(18:3(6Z,9Z,12Z)/18:0/0:0) + Clupanodonoyl-CoA => TG(18:3(6Z,9Z,12Z)/18:0/22:5(7Z,10Z,13Z,16Z,19Z)) + Coenzyme A
DG(18:3(6Z,9Z,12Z)/18:0/0:0) + Docosahexaenoyl-CoA => TG(18:3(6Z,9Z,12Z)/18:0/22:6(4Z,7Z,10Z,13Z,16Z,19Z)) + Coenzyme A
DG(18:3(6Z,9Z,12Z)/20:0/0:0) + γ-Linolenoyl-CoA => TG(18:3(6Z,9Z,12Z)/20:0/18:3(6Z,9Z,12Z)) + Coenzyme A
DG(18:3(6Z,9Z,12Z)/20:0/0:0) + Arachidonyl-CoA => TG(18:3(6Z,9Z,12Z)/20:0/20:4(5Z,8Z,11Z,14Z)) + Coenzyme A
DG(18:3(6Z,9Z,12Z)/20:0/0:0) + Docosadienoyl-CoA => TG(18:3(6Z,9Z,12Z)/20:0/22:2(13Z,16Z)) + Coenzyme A
DG(18:3(6Z,9Z,12Z)/20:0/0:0) + Adrenoyl-CoA => TG(18:3(6Z,9Z,12Z)/20:0/22:4(7Z,10Z,13Z,16Z)) + Coenzyme A